Glyoxylate and dicarboxylate metabolism in Mitsuokella multacida
Subsystem of 52226.0 (lanl/friendlyNets), a genome-scale metabolic model of Mitsuokella multacida. It holds 5 reactions and 8 genes.
The model file names no subsystems; reactions are grouped by the subsystem or pathway that their identifiers have in BiGG, VMH, KEGG or MetaCyc, so a group may be only a fragment of its pathway.

reaction | equation | compartment | EC | gene rule | PMID
rxn00245_c0: (R,R)-tartrate hydro-lyase (oxaloacetate-forming) | Tartrate => H2O + Oxaloacetate | cytosol | 4.2.1.32 | WP_005840201.1 or WP_005841424.1 or WP_040636027.1 or WP_005840203.1 | -
rxn01015_c0: hydroxypyruvate aldose-ketose-isomerase | Hydroxypyruvate <=> Tartronate semialdehyde | cytosol | 5.3.1.22 | WP_118176535.1 | -
rxn00371_c0: Formate:NAD+ oxidoreductase | NAD + Formate => NADH + CO2 | cytosol | 1.17.1.9, 1.2.1.2 | WP_118176382.1 or WP_118176379.1 | -
rxn00980_c0: 2-Phosphoglycolate phosphohydrolase | 2-Phosphoglycolate + H2O => Glycolate + Phosphate | cytosol | 3.1.3.18 | WP_118176423.1 | -
rxn00512_c0: Glycolate:NAD+ oxidoreductase | NAD + Glycolate => NADH + Glyoxalate + H+ | cytosol | 1.1.1.26, 1.1.1.29, 1.1.99.14 | - | -

Genes: WP_005840201.1, WP_005841424.1, WP_040636027.1, WP_005840203.1, WP_118176535.1, WP_118176382.1, WP_118176379.1, WP_118176423.1